Microbial metabolism in diverse environments - Pluralibacter gergoviae (part 3 of 3)
KEGG pathway pge01120
Organism: Pluralibacter gergoviae (Prokaryotes > Bacteria > Enterobacteria > Pluralibacter)
The steps and any description are KEGG's general ones. This genome's genes are matched to them by orthology.

## Further reactions
- 4-Carboxy-4-hydroxy-2-oxoadipate <=> Pyruvate + Oxaloacetate. 4-Carboxy-4-hydroxy-2-oxoadipate <=> Oxaloacetate + Pyruvate (R00350, EC 4.1.3.17). Catalysed by 4-hydroxy-4-methyl-2-oxoglutarate aldolase: LG71_16670.
- O-Phospho-L-serine <=> L-Serine. O-Phospho-L-serine + H2O <=> L-Serine + Orthophosphate (R00582, EC 3.1.3.3). Catalysed by phosphoserine phosphatase: serB (LG71_25045).
- (R)-Lactate <=> Pyruvate. (R)-Lactate + NAD+ <=> Pyruvate + NADH + H+ (R00704, EC 1.1.1.28). Catalysed by D-lactate dehydrogenase (quinone): LG71_12610, LG71_17730; D-lactate dehydrogenase: LG71_17925.
- Ethanol <=> Acetaldehyde. Ethanol + NADP+ <=> Acetaldehyde + NADPH + H+ (R00746, EC 1.1.1.2). Catalysed by alcohol/geraniol dehydrogenase (NADP+): LG71_00670; alcohol dehydrogenase (NADP+): LG71_06670.
- Ethanol <=> Acetaldehyde. Ethanol + NAD+ <=> Acetaldehyde + NADH + H+ (R00754, EC 1.1.1.1). Catalysed by alcohol dehydrogenase: LG71_04580; S-(hydroxymethyl)glutathione dehydrogenase / alcohol dehydrogenase: LG71_16010; alcohol dehydrogenase: LG71_11895; acetaldehyde dehydrogenase / alcohol dehydrogenase: LG71_15130; alcohol dehydrogenase, propanol-preferring: LG71_09060, adhP (LG71_17185); alcohol dehydrogenase: LG71_02165.
- D-Fructose 1-phosphate <=> Glycerone phosphate. D-Fructose 1-phosphate <=> Glycerone phosphate + D-Glyceraldehyde (R02568, EC 4.1.2.13). Catalysed by fructose-bisphosphate aldolase, class II: LG71_08710; fructose-bisphosphate aldolase, class I: LG71_12830.
- D-Glucose 1-phosphate <=> alpha-D-Glucose. D-Glucose 1-phosphate + H2O <=> alpha-D-Glucose + Orthophosphate (R00947, EC 3.1.3.10). Catalysed by glucose-1-phosphatase: LG71_19300; glucose-1-phosphatase: LG71_04475.
- alpha-D-Glucose <=> beta-D-Glucose (R01602, EC 5.1.3.3). Catalysed by aldose 1-epimerase: galM (LG71_21110).
- beta-D-Glucose <=> beta-D-Glucose 6-phosphate. ATP + beta-D-Glucose <=> ADP + beta-D-Glucose 6-phosphate (R01600, EC 2.7.1.2). Catalysed by glucokinase: glk (LG71_11485).
- alpha-D-Glucose <=> alpha-D-Glucose 6-phosphate. ATP + alpha-D-Glucose <=> ADP + alpha-D-Glucose 6-phosphate (R01786, EC 2.7.1.2). Catalysed by glucokinase: glk.
- D-Glucose 1-phosphate <=> alpha-D-Glucose 6-phosphate (R00959, EC 5.4.2.2). Catalysed by phosphoglucomutase: LG71_21505.
- Butanal <=> Butanoyl-CoA. Butanal + CoA + NAD+ <=> Butanoyl-CoA + NADH + H+ (R01172, EC 1.2.1.10). Catalysed by acetaldehyde dehydrogenase / alcohol dehydrogenase: LG71_15130; acetaldehyde dehydrogenase: LG71_09600, LG71_12225.
- myo-Inositol <=> 2,4,6/3,5-Pentahydroxycyclohexanone. myo-Inositol + NAD+ <=> 2,4,6/3,5-Pentahydroxycyclohexanone + NADH + H+ (R01183, EC 1.1.1.18). Catalysed by myo-inositol 2-dehydrogenase / D-chiro-inositol 1-dehydrogenase: LG71_03810.
- 3D-3,5/4-Trihydroxycyclohexane-1,2-dione <=> 5-Deoxy-D-glucuronate. 3D-3,5/4-Trihydroxycyclohexane-1,2-dione + H2O <=> 5-Deoxy-D-glucuronate (R08603, EC 3.7.1.22). Catalysed by 3D-(3,5/4)-trihydroxycyclohexane-1,2-dione acylhydrolase (decyclizing): LG71_03815.
- 5-Deoxy-D-glucuronate <=> 2-Deoxy-5-keto-D-gluconic acid (R08503, EC 5.3.1.30). Catalysed by 5-deoxy-glucuronate isomerase: LG71_03775.
- 2-Deoxy-5-keto-D-gluconic acid <=> 2-Deoxy-5-keto-D-gluconic acid 6-phosphate. 2-Deoxy-5-keto-D-gluconic acid + ATP <=> 2-Deoxy-5-keto-D-gluconic acid 6-phosphate + ADP (R05661, EC 2.7.1.92). Catalysed by 5-dehydro-2-deoxygluconokinase: LG71_03785.
- Benzoyl phosphate <=> Benzoate. Benzoyl phosphate + H2O <=> Benzoate + Orthophosphate (R01421, EC 3.6.1.7). Catalysed by acylphosphatase: LG71_19730.
- D-Glucuronate <=> D-Fructuronate (R01482, EC 5.3.1.12). Catalysed by glucuronate isomerase: LG71_00780.
- Pyridoxine <=> Pyridoxal. Pyridoxine + NADP+ <=> Pyridoxal + NADPH + H+ (R01708, EC 1.1.1.65). Catalysed by pyridoxine 4-dehydrogenase: LG71_09035.
- Pyridoxamine <=> Pyridoxal. Pyridoxamine + H2O + Oxygen <=> Pyridoxal + Ammonia + Hydrogen peroxide (R01710, EC 1.4.3.5). Catalysed by pyridoxamine 5'-phosphate oxidase: LG71_15700.
- Pyridoxine <=> Pyridoxal. Pyridoxine + Oxygen <=> Pyridoxal + Hydrogen peroxide (R01711, EC 1.4.3.5). Catalysed by pyridoxamine 5'-phosphate oxidase: LG71_15700.
- L-Homoserine <=> O-Phospho-L-homoserine. ATP + L-Homoserine <=> ADP + O-Phospho-L-homoserine (R01771, EC 2.7.1.39). Catalysed by homoserine kinase: LG71_24980.
- O-Phospho-L-homoserine <=> L-Threonine. O-Phospho-L-homoserine + H2O <=> L-Threonine + Orthophosphate (R01466, EC 4.2.3.1). Catalysed by threonine synthase: LG71_24975.
- L-Threonine <=> Glycine. L-Threonine <=> Glycine + Acetaldehyde (R00751, EC 4.1.2.48). Catalysed by threonine aldolase: LG71_20195.
- L-Homoserine <=> L-Aspartate 4-semialdehyde. L-Homoserine + NAD+ <=> L-Aspartate 4-semialdehyde + NADH + H+ (R01773, EC 1.1.1.3). Catalysed by bifunctional aspartokinase / homoserine dehydrogenase 1: thrA; bifunctional aspartokinase / homoserine dehydrogenase 2: metL.
- L-Homoserine <=> L-Aspartate 4-semialdehyde. L-Homoserine + NADP+ <=> L-Aspartate 4-semialdehyde + NADPH + H+ (R01775, EC 1.1.1.3). Catalysed by bifunctional aspartokinase / homoserine dehydrogenase 1: thrA; bifunctional aspartokinase / homoserine dehydrogenase 2: metL.
- L-Homoserine <=> O-Succinyl-L-homoserine. Succinyl-CoA + L-Homoserine <=> CoA + O-Succinyl-L-homoserine (R01777, EC 2.3.1.46). Catalysed by homoserine O-succinyltransferase/O-acetyltransferase: LG71_05295.
- Pectin <=> Pectate. Pectin + n H2O <=> n Methanol + Pectate (R02362, EC 3.1.1.11). Catalysed by pectinesterase: LG71_21015.
- L-Rhamnose <=> L-Rhamnulose (R02437, EC 5.3.1.14). Catalysed by L-rhamnose isomerase: LG71_04590.
- L-Rhamnulose <=> L-Rhamnulose 1-phosphate. ATP + L-Rhamnulose <=> ADP + L-Rhamnulose 1-phosphate (R03014, EC 2.7.1.5). Catalysed by rhamnulokinase: LG71_04595.
- L-Rhamnulose 1-phosphate <=> (S)-Lactaldehyde + Glycerone phosphate. L-Rhamnulose 1-phosphate <=> Glycerone phosphate + (S)-Lactaldehyde (R02263, EC 4.1.2.19). Catalysed by rhamnulose-1-phosphate aldolase: LG71_04585.
- 2,4-Diketo-3-deoxy-L-fuconate <=> (S)-Lactate. 2,4-Diketo-3-deoxy-L-fuconate + H2O <=> (S)-Lactate + Pyruvate (R10691, EC 3.7.1.26). Catalysed by 2,4-didehydro-3-deoxy-L-rhamnonate hydrolase: LG71_02985.
- D-Mannonate <=> D-Fructuronate. D-Mannonate + NAD+ <=> D-Fructuronate + NADH + H+ (R02454, EC 1.1.1.57). Catalysed by fructuronate reductase: LG71_16470.
- Trimethylamine N-oxide <=> Trimethylamine. Trimethylamine + 2 Ferricytochrome c + H2O <=> Trimethylamine N-oxide + 2 Ferrocytochrome c + 2 H+ (R02560, EC 1.7.2.3). Catalysed by trimethylamine-N-oxide reductase (cytochrome c): LG71_07890.
- 4-Hydroxyphenylacetate <=> 3,4-Dihydroxyphenylacetate. 4-Hydroxyphenylacetate + Oxygen + NADH + H+ <=> 3,4-Dihydroxyphenylacetate + NAD+ + H2O (R02698, EC 1.14.14.9). Catalysed by 4-hydroxyphenylacetate 3-monooxygenase: LG71_25560; flavin reductase (NADH): hpaC (LG71_25565).
- N-Succinyl-LL-2,6-diaminoheptanedioate <=> LL-2,6-Diaminoheptanedioate. N-Succinyl-LL-2,6-diaminoheptanedioate + H2O <=> Succinate + LL-2,6-Diaminoheptanedioate (R02734, EC 3.5.1.18). Catalysed by succinyl-diaminopimelate desuccinylase: LG71_11225.
- LL-2,6-Diaminoheptanedioate <=> meso-2,6-Diaminoheptanedioate (R02735, EC 5.1.1.7). Catalysed by diaminopimelate epimerase: dapF (LG71_05025).
- meso-2,6-Diaminoheptanedioate <=> L-Lysine. meso-2,6-Diaminoheptanedioate <=> L-Lysine + CO2 (R00451, EC 4.1.1.20). Catalysed by diaminopimelate decarboxylase: LG71_09085.
- Oxamate + Carbamoyl phosphate <=> Oxalureate. Carbamoyl phosphate + Oxamate <=> Orthophosphate + Oxalureate (R02937, EC 2.1.3.5). Catalysed by oxamate carbamoyltransferase: LG71_23965.
- D-Fructose <=> D-Fructose 1-phosphate. Protein N(pi)-phospho-L-histidine + D-Fructose <=> Protein histidine + D-Fructose 1-phosphate (R03232, EC 2.7.1.202). Catalysed by fructose PTS system EIIBC or EIIC component: LG71_12425.
- 2-Carboxy-2,5-dihydro-5-oxofuran-2-acetate <=> 3-Carboxy-cis,cis-muconate (R03307, EC 5.5.1.2). Catalysed by 3-carboxy-cis,cis-muconate cycloisomerase: LG71_16105.
- 2-Carboxy-2,5-dihydro-5-oxofuran-2-acetate <=> 2-Oxo-2,3-dihydrofuran-5-acetate. 2-Carboxy-2,5-dihydro-5-oxofuran-2-acetate <=> 2-Oxo-2,3-dihydrofuran-5-acetate + CO2 (R03470, EC 4.1.1.44). Catalysed by 4-carboxymuconolactone decarboxylase: LG71_16115.
- Geraniol <=> Geranial. Geraniol + NADP+ <=> Geranial + NADPH + H+ (R03581, EC 1.1.1.183). Catalysed by alcohol/geraniol dehydrogenase (NADP+): LG71_00670.
- 7-Methyl-3-oxo-6-octenoyl-CoA <=> 5-Methylhex-4-enoyl-CoA + Acetyl-CoA. 7-Methyl-3-oxo-6-octenoyl-CoA + CoA <=> 5-Methylhex-4-enoyl-CoA + Acetyl-CoA (R08091, EC 2.3.1.16). Catalysed by acetyl-CoA acyltransferase: fadA, fadI.
- (2E)-5-Methylhexa-2,4-dienoyl-CoA <=> 3-Hydroxy-5-methylhex-4-enoyl-CoA. (2E)-5-Methylhexa-2,4-dienoyl-CoA + H2O <=> 3-Hydroxy-5-methylhex-4-enoyl-CoA (R08093, EC 4.2.1.17). Catalysed by enoyl-CoA hydratase: LG71_17835; 3-hydroxyacyl-CoA dehydrogenase / enoyl-CoA hydratase / 3-hydroxybutyryl-CoA epimerase: fadJ; 3-hydroxyacyl-CoA dehydrogenase / enoyl-CoA hydratase / 3-hydroxybutyryl-CoA epimerase / enoyl-CoA isomerase: fadB.
- 3-Hydroxy-5-methylhex-4-enoyl-CoA <=> 5-Methyl-3-oxo-4-hexenoyl-CoA. 3-Hydroxy-5-methylhex-4-enoyl-CoA + NAD+ <=> 5-Methyl-3-oxo-4-hexenoyl-CoA + NADH + H+ (R08094, EC 1.1.1.35). Catalysed by 3-hydroxyacyl-CoA dehydrogenase / enoyl-CoA hydratase / 3-hydroxybutyryl-CoA epimerase: fadJ; 3-hydroxyacyl-CoA dehydrogenase / enoyl-CoA hydratase / 3-hydroxybutyryl-CoA epimerase / enoyl-CoA isomerase: fadB.
- 5-Methyl-3-oxo-4-hexenoyl-CoA <=> 3-Methylcrotonyl-CoA. 5-Methyl-3-oxo-4-hexenoyl-CoA + CoA <=> 3-Methylcrotonyl-CoA + Acetyl-CoA (R08095, EC 2.3.1.16). Catalysed by acetyl-CoA acyltransferase: fadA, fadI.
- 2-Aminoethylphosphonate <=> Phosphonoacetaldehyde. 2-Aminoethylphosphonate + Pyruvate <=> Phosphonoacetaldehyde + L-Alanine (R04152, EC 2.6.1.37). Catalysed by 2-aminoethylphosphonate-pyruvate transaminase: LG71_04010.
- O-Phospho-L-serine <=> 3-Phosphonooxypyruvate. O-Phospho-L-serine + 2-Oxoglutarate <=> 3-Phosphonooxypyruvate + L-Glutamate (R04173, EC 2.6.1.52). Catalysed by phosphoserine aminotransferase: LG71_20000.
- 2,3,4,5-Tetrahydrodipicolinate <=> (2S,4S)-4-Hydroxy-2,3,4,5-tetrahydrodipicolinate. 2,3,4,5-Tetrahydrodipicolinate + NAD+ + H2O <=> (2S,4S)-4-Hydroxy-2,3,4,5-tetrahydrodipicolinate + NADH + H+ (R04198, EC 1.17.1.8). Catalysed by 4-hydroxy-tetrahydrodipicolinate reductase: LG71_24855.
- 2,3,4,5-Tetrahydrodipicolinate <=> (2S,4S)-4-Hydroxy-2,3,4,5-tetrahydrodipicolinate. 2,3,4,5-Tetrahydrodipicolinate + NADP+ + H2O <=> (2S,4S)-4-Hydroxy-2,3,4,5-tetrahydrodipicolinate + NADPH + H+ (R04199, EC 1.17.1.8). Catalysed by 4-hydroxy-tetrahydrodipicolinate reductase: LG71_24855.
- 3-Chloro-cis,cis-muconate <=> Protoanemonin. 3-Chloro-cis,cis-muconate <=> Protoanemonin + Hydrochloric acid + CO2 (R05390, EC 5.5.1.1). Catalysed by muconate cycloisomerase: LG71_13740.
- Protoanemonin <=> cis-Acetylacrylate. Protoanemonin + H2O <=> cis-Acetylacrylate (R05510, EC 3.1.1.45). Catalysed by carboxymethylenebutenolidase: LG71_05120.
- 2,3,4,5-Tetrahydrodipicolinate <=> N-Succinyl-2-L-amino-6-oxoheptanedioate. Succinyl-CoA + 2,3,4,5-Tetrahydrodipicolinate + H2O <=> CoA + N-Succinyl-2-L-amino-6-oxoheptanedioate (R04365, EC 2.3.1.117). Catalysed by 2,3,4,5-tetrahydropyridine-2,6-dicarboxylate N-succinyltransferase: dapD (LG71_24245).
- N-Succinyl-LL-2,6-diaminoheptanedioate <=> N-Succinyl-2-L-amino-6-oxoheptanedioate. N-Succinyl-LL-2,6-diaminoheptanedioate + 2-Oxoglutarate <=> N-Succinyl-2-L-amino-6-oxoheptanedioate + L-Glutamate (R04475, EC 2.6.1.17). Catalysed by acetylornithine/N-succinyldiaminopimelate aminotransferase: argD (LG71_02805).
- cis-4-Carboxymethylenebut-2-en-4-olide <=> 2-Maleylacetate. cis-4-Carboxymethylenebut-2-en-4-olide + H2O <=> 2-Maleylacetate (R03893, EC 3.1.1.45). Catalysed by carboxymethylenebutenolidase: LG71_05120.
- 3-Sulfocatechol <=> 2-Hydroxymuconate. 3-Sulfocatechol + Oxygen + H2O <=> 2-Hydroxymuconate + Sulfite (R07795, EC 1.13.11.2). Catalysed by catechol 2,3-dioxygenase: LG71_12250.
- Chloroacetaldehyde <=> Chloroacetic acid. Chloroacetaldehyde + NAD+ + H2O <=> Chloroacetic acid + NADH + H+ (R05286, EC 1.2.1.3). Catalysed by aldehyde dehydrogenase (NAD+): LG71_16175.
- 4-Methylmuconolactone <=> 3-Methyl-cis,cis-hexadienedioate (R05300, EC 5.5.1.1). Catalysed by muconate cycloisomerase: LG71_13740.
- trans-3-Chloro-2-propene-1-ol <=> trans-3-Chloroallyl aldehyde. trans-3-Chloro-2-propene-1-ol + NAD+ <=> trans-3-Chloroallyl aldehyde + NADH + H+ (R05233, EC 1.1.1.1). Catalysed by alcohol dehydrogenase: LG71_04580; S-(hydroxymethyl)glutathione dehydrogenase / alcohol dehydrogenase: LG71_16010; acetaldehyde dehydrogenase / alcohol dehydrogenase: LG71_15130; alcohol dehydrogenase, propanol-preferring: LG71_09060, adhP; alcohol dehydrogenase: LG71_02165.
- trans-3-Chloroallyl aldehyde <=> trans-3-Chloroacrylic acid. trans-3-Chloroallyl aldehyde + H2O <=> trans-3-Chloroacrylic acid + 2 H+ (R05237, EC 1.2.1.3). Catalysed by aldehyde dehydrogenase (NAD+): LG71_16175.
- cis-3-Chloro-2-propene-1-ol <=> cis-3-Chloroallyl aldehyde. cis-3-Chloro-2-propene-1-ol + NAD+ <=> cis-3-Chloroallyl aldehyde + NADH + H+ (R05234, EC 1.1.1.1). Catalysed by alcohol dehydrogenase: LG71_04580; S-(hydroxymethyl)glutathione dehydrogenase / alcohol dehydrogenase: LG71_16010; acetaldehyde dehydrogenase / alcohol dehydrogenase: LG71_15130; alcohol dehydrogenase, propanol-preferring: LG71_09060, adhP; alcohol dehydrogenase: LG71_02165.
- cis-3-Chloroallyl aldehyde <=> cis-3-Chloroacrylic acid. cis-3-Chloroallyl aldehyde + H2O <=> cis-3-Chloroacrylic acid + 2 H+ (R05238, EC 1.2.1.3). Catalysed by aldehyde dehydrogenase (NAD+): LG71_16175.
- 3-Vinylcatechol <=> 2-Hydroxy-6-oxoocta-2,4,7-trienoate. 3-Vinylcatechol + Oxygen <=> 2-Hydroxy-6-oxoocta-2,4,7-trienoate (R05404, EC 1.13.11.2). Catalysed by catechol 2,3-dioxygenase: LG71_12250.
- Phenylacetaldehyde <=> Phenylacetic acid. Phenylacetaldehyde + NAD+ + H2O <=> Phenylacetic acid + NADH + H+ (R02536, EC 1.2.1.39). Catalysed by phenylacetaldehyde dehydrogenase: LG71_17900.
- Benzoylacetyl-CoA <=> Benzoyl-CoA. Benzoylacetyl-CoA + CoA <=> Benzoyl-CoA + Acetyl-CoA (R05506, EC 2.3.1.16). Catalysed by acetyl-CoA acyltransferase: fadA, fadI.
- 3-(2,3-Dihydroxyphenyl)propanoate <=> 2-Hydroxy-6-oxonona-2,4-diene-1,9-dioate. 3-(2,3-Dihydroxyphenyl)propanoate + Oxygen <=> 2-Hydroxy-6-oxonona-2,4-diene-1,9-dioate (R04376, EC 1.13.11.16). Catalysed by 2,3-dihydroxyphenylpropionate 1,2-dioxygenase: mhpB.
- 3-(3-Hydroxyphenyl)propanoic acid <=> 3-(2,3-Dihydroxyphenyl)propanoate. 3-(3-Hydroxyphenyl)propanoic acid + Oxygen + NADH + H+ <=> 3-(2,3-Dihydroxyphenyl)propanoate + H2O + NAD+ (R06786, EC 1.14.13.127). Catalysed by 3-(3-hydroxy-phenyl)propionate hydroxylase: mhpA.
- 4-Chlorocatechol <=> 3-Chloro-cis,cis-muconate. 4-Chlorocatechol + Oxygen <=> 3-Chloro-cis,cis-muconate (R04258, EC 1.13.11.1). Catalysed by catechol 1,2-dioxygenase: LG71_13750, LG71_16190.
- 4-Chlorocatechol <=> 5-Chloro-2-hydroxymuconic semialdehyde. 4-Chlorocatechol + Oxygen <=> 5-Chloro-2-hydroxymuconic semialdehyde (R05406, EC 1.13.11.2). Catalysed by catechol 2,3-dioxygenase: LG71_12250.
- cis-2-Chloro-4-carboxymethylenebut-2-en-1,4-olide <=> 2-Chloromaleylacetate. cis-2-Chloro-4-carboxymethylenebut-2-en-1,4-olide + H2O <=> 2-Chloromaleylacetate (R05511, EC 3.1.1.45). Catalysed by carboxymethylenebutenolidase: LG71_05120.
- trans-4-Carboxymethylenebut-2-en-4-olide <=> 2-Maleylacetate. trans-4-Carboxymethylenebut-2-en-4-olide + H2O <=> 2-Maleylacetate (R06838, EC 3.1.1.45). Catalysed by carboxymethylenebutenolidase: LG71_05120.
- D-Mannonate <=> 2-Dehydro-3-deoxy-D-gluconate. D-Mannonate <=> 2-Dehydro-3-deoxy-D-gluconate + H2O (R05606, EC 4.2.1.8). Catalysed by mannonate dehydratase: LG71_12375, LG71_20350.
- 2,5-Dichloro-carboxymethylenebut-2-en-4-olide <=> 2,5-Dichloro-4-oxohex-2-enedioate. 2,5-Dichloro-carboxymethylenebut-2-en-4-olide + H2O <=> 2,5-Dichloro-4-oxohex-2-enedioate (R06835, EC 3.1.1.45). Catalysed by carboxymethylenebutenolidase: LG71_05120.
- 4-Hydroxyphenacyl alcohol <=> 4-Hydroxybenzoate. 4-Hydroxyphenacyl alcohol + Oxygen <=> 4-Hydroxybenzoate + Formate (R01305, EC 1.13.11.41). Catalysed by 2,4'-dihydroxyacetophenone dioxygenase: LG71_10110.
- 1-Hydroxymethylnaphthalene <=> 1-Naphthaldehyde. 1-Hydroxymethylnaphthalene + NAD+ <=> 1-Naphthaldehyde + NADH + H+ (R06917, EC 1.1.1.1). Catalysed by alcohol dehydrogenase: LG71_04580; S-(hydroxymethyl)glutathione dehydrogenase / alcohol dehydrogenase: LG71_16010; acetaldehyde dehydrogenase / alcohol dehydrogenase: LG71_15130; alcohol dehydrogenase, propanol-preferring: LG71_09060, adhP; alcohol dehydrogenase: LG71_02165.
- (2-Naphthyl)methanol <=> 2-Naphthaldehyde. (2-Naphthyl)methanol + NAD+ <=> 2-Naphthaldehyde + NADH + H+ (R06927, EC 1.1.1.1). Catalysed by alcohol dehydrogenase: LG71_04580; S-(hydroxymethyl)glutathione dehydrogenase / alcohol dehydrogenase: LG71_16010; acetaldehyde dehydrogenase / alcohol dehydrogenase: LG71_15130; alcohol dehydrogenase, propanol-preferring: LG71_09060, adhP; alcohol dehydrogenase: LG71_02165.
- Trinitrotoluene <=> 4-Hydroxylamino-2,6-dinitrotoluene. Trinitrotoluene + 2 NADPH + 2 H+ <=> 4-Hydroxylamino-2,6-dinitrotoluene + 2 NADP+ + H2O (R08014, EC 1.-.-.-). Catalysed by nitroreductase: LG71_20325; nitroreductase / dihydropteridine reductase: LG71_22165; N-ethylmaleimide reductase: LG71_06655, LG71_15640, LG71_19190, LG71_24460.
- Trinitrotoluene <=> 4-Hydroxylamino-2,6-dinitrotoluene. Trinitrotoluene + 2 NADH + 2 H+ <=> 4-Hydroxylamino-2,6-dinitrotoluene + 2 NAD+ + H2O (R08017, EC 1.-.-.-). Catalysed by nitroreductase: LG71_20325; nitroreductase / dihydropteridine reductase: LG71_22165; N-ethylmaleimide reductase: LG71_06655, LG71_15640, LG71_19190, LG71_24460.
- Trinitrotoluene <=> 2-Hydroxylamino-4,6-dinitrotoluene. Trinitrotoluene + 2 NADH + 2 H+ <=> 2-Hydroxylamino-4,6-dinitrotoluene + 2 NAD+ + H2O (R08042, EC 1.-.-.-). Catalysed by nitroreductase: LG71_20325; nitroreductase / dihydropteridine reductase: LG71_22165; N-ethylmaleimide reductase: LG71_06655, LG71_15640, LG71_19190, LG71_24460.
- Nerol <=> cis-Citral. Nerol + NADP+ <=> cis-Citral + NADPH + H+ (R08083, EC 1.1.1.183). Catalysed by alcohol/geraniol dehydrogenase (NADP+): LG71_00670.
- 2-Fluorobenzoate <=> 2-Fluorocyclohexadiene-cis,cis-1,2-diol-1-carboxylate. 2-Fluorobenzoate + NADH + H+ + Oxygen <=> 2-Fluorocyclohexadiene-cis,cis-1,2-diol-1-carboxylate + NAD+ (R08100, EC 1.14.12.10). Catalysed by benzoate/toluate 1,2-dioxygenase subunit alpha: LG71_16195; benzoate/toluate 1,2-dioxygenase subunit beta: LG71_16200; benzoate/toluate 1,2-dioxygenase reductase component: LG71_16205.
- 2-Fluorobenzoate <=> 6-Fluorocyclohexadiene-cis,cis-1,2-diol-1-carboxylate. 2-Fluorobenzoate + NADH + H+ + Oxygen <=> 6-Fluorocyclohexadiene-cis,cis-1,2-diol-1-carboxylate + NAD+ (R08101, EC 1.14.12.10). Catalysed by benzoate/toluate 1,2-dioxygenase subunit alpha: LG71_16195; benzoate/toluate 1,2-dioxygenase subunit beta: LG71_16200; benzoate/toluate 1,2-dioxygenase reductase component: LG71_16205.
- 3-Fluorocatechol <=> 2-Fluoro-cis,cis-muconate. 3-Fluorocatechol + Oxygen <=> 2-Fluoro-cis,cis-muconate (R08114, EC 1.13.11.1). Catalysed by catechol 1,2-dioxygenase: LG71_13750, LG71_16190.
- 5-Fluoromuconolactone <=> 2-Maleylacetate. 5-Fluoromuconolactone + H2O <=> 2-Maleylacetate + Hydrofluoric acid (R08120, EC 3.1.1.45). Catalysed by carboxymethylenebutenolidase: LG71_05120.
- 4-Fluorocatechol <=> 3-Fluoro-cis,cis-muconate. 4-Fluorocatechol + Oxygen <=> 3-Fluoro-cis,cis-muconate (R08115, EC 1.13.11.1). Catalysed by catechol 1,2-dioxygenase: LG71_13750, LG71_16190.
- 3-Fluoro-cis,cis-muconate <=> 4-Fluoromuconolactone (R08116, EC 5.5.1.1). Catalysed by muconate cycloisomerase: LG71_13740.
- 4-Fluoromuconolactone <=> 2-Maleylacetate. 4-Fluoromuconolactone + H2O <=> 2-Maleylacetate + Hydrofluoric acid (R08121, EC 3.1.1.45). Catalysed by carboxymethylenebutenolidase: LG71_05120.
- 3-Fluorobenzoate <=> 3-Fluorocyclohexadiene-cis,cis-1,2-diol-1-carboxylate. 3-Fluorobenzoate + NADH + Oxygen + H+ <=> 3-Fluorocyclohexadiene-cis,cis-1,2-diol-1-carboxylate + NAD+ (R08108, EC 1.14.12.10). Catalysed by benzoate/toluate 1,2-dioxygenase subunit alpha: LG71_16195; benzoate/toluate 1,2-dioxygenase subunit beta: LG71_16200; benzoate/toluate 1,2-dioxygenase reductase component: LG71_16205.
- 3-Fluorocyclohexadiene-cis,cis-1,2-diol-1-carboxylate <=> 3-Fluorocatechol. 3-Fluorocyclohexadiene-cis,cis-1,2-diol-1-carboxylate + NAD+ <=> 3-Fluorocatechol + NADH + CO2 + H+ (R08111, EC 1.3.1.25). Catalysed by dihydroxycyclohexadiene carboxylate dehydrogenase: benD.
- 3-Fluorobenzoate <=> 5-Fluorocyclohexadiene-cis,cis-1,2-diol-1-carboxylate. 3-Fluorobenzoate + NADH + H+ + Oxygen <=> 5-Fluorocyclohexadiene-cis,cis-1,2-diol-1-carboxylate + NAD+ (R08109, EC 1.14.12.10). Catalysed by benzoate/toluate 1,2-dioxygenase subunit alpha: LG71_16195; benzoate/toluate 1,2-dioxygenase subunit beta: LG71_16200; benzoate/toluate 1,2-dioxygenase reductase component: LG71_16205.
- 5-Fluorocyclohexadiene-cis,cis-1,2-diol-1-carboxylate <=> 4-Fluorocatechol. 5-Fluorocyclohexadiene-cis,cis-1,2-diol-1-carboxylate + NAD+ <=> 4-Fluorocatechol + NADH + CO2 + H+ (R08112, EC 1.3.1.25). Catalysed by dihydroxycyclohexadiene carboxylate dehydrogenase: benD.
- 4-Fluorobenzoate <=> 4-Fluorocyclohexadiene-cis,cis-1,2-diol-1-carboxylate. 4-Fluorobenzoate + NADH + H+ + Oxygen <=> 4-Fluorocyclohexadiene-cis,cis-1,2-diol-1-carboxylate + NAD+ (R08110, EC 1.14.12.10). Catalysed by benzoate/toluate 1,2-dioxygenase subunit alpha: LG71_16195; benzoate/toluate 1,2-dioxygenase subunit beta: LG71_16200; benzoate/toluate 1,2-dioxygenase reductase component: LG71_16205.
- 4-Fluorocyclohexadiene-cis,cis-1,2-diol-1-carboxylate <=> 4-Fluorocatechol. 4-Fluorocyclohexadiene-cis,cis-1,2-diol-1-carboxylate + NAD+ <=> 4-Fluorocatechol + NADH + CO2 + H+ (R08113, EC 1.3.1.25). Catalysed by dihydroxycyclohexadiene carboxylate dehydrogenase: benD.
- L-Fucono-1,5-lactone <=> L-Fuconate. L-Fucono-1,5-lactone + H2O <=> L-Fuconate (R10689, EC 3.1.1.120). Catalysed by L-fucono-1,5-lactonase: LG71_02975.
- L-Fuconate <=> 2-Dehydro-3-deoxy-L-fuconate. L-Fuconate <=> 2-Dehydro-3-deoxy-L-fuconate + H2O (R03688, EC 4.2.1.68). Catalysed by L-fuconate dehydratase: LG71_02980.
- 2-Dehydro-3-deoxy-L-fuconate <=> 2,4-Diketo-3-deoxy-L-fuconate. 2-Dehydro-3-deoxy-L-fuconate + NAD+ <=> 2,4-Diketo-3-deoxy-L-fuconate + NADH + H+ (R10690, EC 1.1.1.434). Catalysed by 2-dehydro-3-deoxy-L-fuconate 4-dehydrogenase: LG71_02990.
- Tetrachlorocatechol <=> Tetrachloro-cis,cis-muconate. Tetrachlorocatechol + Oxygen <=> Tetrachloro-cis,cis-muconate (R09134, EC 1.13.11.1). Catalysed by catechol 1,2-dioxygenase: LG71_13750, LG71_16190.
- 2,3,5-Trichlorodienelactone <=> 2,3,5-Trichloromaleylacetate. 2,3,5-Trichlorodienelactone + H2O <=> 2,3,5-Trichloromaleylacetate (R09136, EC 3.1.1.45). Catalysed by carboxymethylenebutenolidase: LG71_05120.
- 3-Chloro-2-methyldienelactone <=> 3-Chloro-2-methylmaleylacetate. 3-Chloro-2-methyldienelactone + H2O <=> 3-Chloro-2-methylmaleylacetate (R09220, EC 3.1.1.45). Catalysed by carboxymethylenebutenolidase: LG71_05120.
- 2-Chloro-5-methyl-cis-dienelactone <=> 2-Chloro-5-methylmaleylacetate. 2-Chloro-5-methyl-cis-dienelactone + H2O <=> 2-Chloro-5-methylmaleylacetate (R09222, EC 3.1.1.45). Catalysed by carboxymethylenebutenolidase: LG71_05120.
- Gallate <=> 1,2,3-Trihydroxybenzene. Gallate <=> 1,2,3-Trihydroxybenzene + CO2 (R03247, EC 4.1.1.59). Catalysed by gallate decarboxylase subunit C: LG71_08950.
- Ethanol <=> Acetaldehyde. Ethanol + Ubiquinone <=> Acetaldehyde + Ubiquinol (R09479, EC 1.1.5.5). Catalysed by alcohol dehydrogenase (quinone), dehydrogenase subunit: LG71_25665; alcohol dehydrogenase (quinone), cytochrome c subunit: LG71_00075, LG71_14865.
- (R)-Lactate <=> Methylglyoxal. (R)-Lactate <=> Methylglyoxal + H2O (R09796, EC 4.2.1.130). Catalysed by D-lactate dehydratase / protein deglycase: LG71_03170.
- 1D-chiro-Inositol <=> 1-Keto-D-chiro-inositol. 1D-chiro-Inositol + NAD+ <=> 1-Keto-D-chiro-inositol + NADH + H+ (R09951, EC 1.1.1.369). Catalysed by myo-inositol 2-dehydrogenase / D-chiro-inositol 1-dehydrogenase: LG71_03810.
- Methanesulfonic acid <=> Sulfite. Methanesulfonic acid + Reduced FMN + Oxygen <=> FMN + Sulfite + H2O + Formaldehyde (R10206, EC 1.14.14.34, 1.14.14.5). Catalysed by FMN reductase: LG71_16540, LG71_19845; alkanesulfonate monooxygenase: LG71_09310, LG71_19855.
- Oxamate <=> Ammonia + Oxalate. Oxamate + H2O <=> Oxalate + Ammonia (R11617, EC 3.5.1.126). Catalysed by oxamate amidohydrolase: LG71_23955.
- beta-L-Fucopyranose <=> L-Fucono-1,5-lactone. beta-L-Fucopyranose + NADP+ <=> L-Fucono-1,5-lactone + NADPH + H+ (R13105, EC 1.1.1.435). Catalysed by L-fucose dehydrogenase: LG71_02970.
- 3,24-Dioxocholest-4-en-26-oyl-CoA <=> 3-Oxochol-4-en-24-oyl-CoA. 3,24-Dioxocholest-4-en-26-oyl-CoA + CoA <=> 3-Oxochol-4-en-24-oyl-CoA + Propanoyl-CoA (R13467, EC 2.3.1.16). Catalysed by acetyl-CoA acyltransferase: fadA, fadI.
- 3,22-Dioxochol-4-en-24-oyl-CoA <=> 3-Oxopregnene-20-carboxyl-CoA. 3,22-Dioxochol-4-en-24-oyl-CoA + CoA <=> 3-Oxopregnene-20-carboxyl-CoA + Acetyl-CoA (R13471, EC 2.3.1.16). Catalysed by acetyl-CoA acyltransferase: fadA, fadI.
- 3-[(3aS,4S,5R,7aS)-5-Hydroxy-7a-methyl-1-oxooctahydro-1H-inden-4-yl]-3-oxopropanoyl-CoA <=> (3aS,4S,5R,7aS)-5-Hydroxy-7a-methyl-1-oxooctahydro-1H-indene-4-carboxyl-CoA + Acetyl-CoA. 3-[(3aS,4S,5R,7aS)-5-Hydroxy-7a-methyl-1-oxooctahydro-1H-inden-4-yl]-3-oxopropanoyl-CoA + CoA <=> (3aS,4S,5R,7aS)-5-Hydroxy-7a-methyl-1-oxooctahydro-1H-indene-4-carboxyl-CoA + Acetyl-CoA (R13479, EC 2.3.1.16). Catalysed by acetyl-CoA acyltransferase: fadA, fadI.
- 9-Carboxy-6-methyl-3,7-dioxononanoyl-CoA <=> 7-Carboxy-4-methyl-5-oxoheptanoyl-CoA. 9-Carboxy-6-methyl-3,7-dioxononanoyl-CoA + CoA <=> 7-Carboxy-4-methyl-5-oxoheptanoyl-CoA + Acetyl-CoA (R13483, EC 2.3.1.16). Catalysed by acetyl-CoA acyltransferase: fadA, fadI.

## Other genes on the map
- LG71_09065: 5-dehydro-4-deoxy-D-glucuronate isomerase [K01815; EC 5.3.1.17]
- LG71_07885: cytochrome C [K03532]
- LG71_10925: 2Fe-2S ferredoxin [K04755]
- LG71_12025: dimethyl sulfone monooxygenase SfnG [K17228; EC 1.14.14.35]

## Modules complete in this genome
- Formaldehyde assimilation, ribulose monophosphate pathway (M00345)
- Pentose phosphate pathway (Pentose phosphate cycle) (M00004)
- Pentose phosphate pathway, oxidative phase, glucose-6P => ribulose-5P (M00006)
- Pentose phosphate pathway, non-oxidative phase, fructose-6P => ribose-5P (M00007)
- Entner-Doudoroff pathway, glucose-6P => glyceraldehyde-3P + pyruvate (M00008)
- Assimilatory sulfate reduction, sulfate => H2S (M00176)
- Trans-cinnamate degradation, trans-cinnamate => acetyl-CoA (M00545)
- Assimilatory nitrate reduction, nitrate => ammonia (M00531)
- Dissimilatory nitrate reduction, nitrate => ammonia (M00530)
- Benzoate degradation, benzoate => catechol / methylbenzoate => methylcatechol (M00551)
- Catechol ortho-cleavage, catechol => 3-oxoadipate (M00568)
- Galacturonate degradation, bacteria, galacturonate => pyruvate + glyceraldehyde-3P (M00631)
- Catechol meta-cleavage, catechol => acetyl-CoA / 4-methylcatechol => propanoyl-CoA (M00569)
- Phosphate acetyltransferase-acetate kinase pathway, acetyl-CoA => acetate (M00579)
- Pentose phosphate pathway, archaea, fructose-6P => ribose-5P (M00580)
- CAM (Crassulacean acid metabolism), dark (M00168)
- Phenylacetate degradation, phenylaxetate => acetyl-CoA/succinyl-CoA (M00878)
- Lysine degradation, bacteria, L-lysine => succinate (M00956)
- Methylcitrate cycle (M00982)

## Related pathways
- Glycolysis / Gluconeogenesis; Citrate cycle (TCA cycle); Pentose phosphate pathway; Fructose and mannose metabolism; Ascorbate and aldarate metabolism; Purine metabolism; Glycine, serine and threonine metabolism; Lysine biosynthesis; Lysine degradation; Tyrosine metabolism; Phenylalanine metabolism; Chlorocyclohexane and chlorobenzene degradation; Benzoate degradation; Fluorobenzoate degradation; Phosphonate and phosphinate metabolism; Inositol phosphate metabolism; Pyruvate metabolism; Dioxin degradation; Xylene degradation; Toluene degradation; Chloroalkane and chloroalkene degradation; Naphthalene degradation; Aminobenzoate degradation; Glyoxylate and dicarboxylate metabolism; Nitrotoluene degradation; Styrene degradation; Methane metabolism; Carbon fixation by Calvin cycle; Other carbon fixation pathways; Vitamin B6 metabolism; Nicotinate and nicotinamide metabolism; Pinene, camphor and geraniol degradation; Nitrogen metabolism; Sulfur metabolism; Caprolactam degradation
